KBase model GCF_001750165.1: Reactions with no subsystem (part 1 of 2)
Organism: Pseudoalteromonas luteoviolacea
209 reactions and 236 genes.

reaction | equation | compartment | EC | gene rule | PMID
rxn05250_c0: FACOAL160(ISO) | ATP + CoA + fa6 → PPi + AMP + fa6coa | cytosol | 6.2.1.3 | S4054249_RS23770 and S4054249_RS23765 and S4054249_RS13780 and S4054249_RS23745 and S4054249_RS01780 and S4054249_RS06205 and S4054249_RS23740 and S4054249_RS22735 and S4054249_RS00880 and S4054249_RS19845 and S4054249_RS22530 and S4054249_RS19835 and S4054249_RS23775 | -
rxn10219_c0: isohexadecanoyl-1-acylglycerol-3-phosphate O-acyltransferase | fa6coa + 1-isohexadecanoyl-sn-glycerol 3-phosphate → CoA + H+ + 1,2-diisohexadecanoyl-sn-glycerol 3-phosphate | cytosol | 2.3.1.51 | S4054249_RS18005 and S4054249_RS00815 | -
rxn10225_c0: isohexadecanoyl-phosphatidate cytidylyltransferase | CTP + 1,2-diisohexadecanoyl-sn-glycerol 3-phosphate ⇌ PPi + H+ + CDP-1,2-diisohexadecanoylglycerol | cytosol | 2.7.7.41 | S4054249_RS06640 | -
rxn10231_c0: isohexadecanoyl-CDPdiacylglycerol-serine O-phosphatidyltransferase | L-Serine + CDP-1,2-diisohexadecanoylglycerol → CMP + 2 H+ + Diisohexadecanoylphosphatidylserine | cytosol | 2.7.8.8 | S4054249_RS09415 | -
rxn10237_c0: isohexadecanoyl-phosphatidylserine decarboxylase | 2 H+ + Diisohexadecanoylphosphatidylserine ⇌ CO2 + Diisohexadecanoylphosphatidylethanolamine | cytosol | 4.1.1.65 | S4054249_RS01645 | -
rxn10264_c0: isohexadecanoyl-CDPdiacylglycerol:sn-glycerol-3-phosphate 3-phosphatidyltransferase | Glycerol-3-phosphate + CDP-1,2-diisohexadecanoylglycerol ⇌ CMP + Diisohexadecanoylphosphatidylglycerophosphate | cytosol | 2.7.8.5 | S4054249_RS15345 | -
rxn10270_c0: isohexadecanoyl-Phosphatidylglycerophosphate phosphohydrolase | H2O + Diisohexadecanoylphosphatidylglycerophosphate → Phosphate + H+ + Diisohexadecanoylphosphatidylglycerol | cytosol | 3.1.3.27 | S4054249_RS05500 | -
rxn10210_c0: isohexadecanoyl-glycerol-3-phosphate O-acyltransferase | Glycerol-3-phosphate + fa6coa → CoA + 1-isohexadecanoyl-sn-glycerol 3-phosphate | cytosol | 2.3.1.15 | S4054249_RS01165 or (S4054249_RS14455 and S4054249_RS04810) | -
rxn05456_c0: 14-methyl-pentadecanoyl-ACP:[acyl-carrier-protein] transferase | CoA + 2 H+ + 14-methyl-pentadecanoyl-ACP ⇌ fa6coa + ACP | cytosol | 2.3.1.0 | S4054249_RS23755 and S4054249_RS23760 and S4054249_RS19840 and S4054249_RS00870 and S4054249_RS22515 and S4054249_RS14450 and S4054249_RS13300 and S4054249_RS13290 and S4054249_RS13285 | -
rxn05457_c0: [Acyl-carrier-protein] acetyltransferase | CoA + Myristoyl-ACP ⇌ Myristoyl-CoA + ACP | cytosol | - | S4054249_RS23755 and S4054249_RS23760 and S4054249_RS19840 and S4054249_RS00870 and S4054249_RS22515 and S4054249_RS14450 and S4054249_RS13300 and S4054249_RS13290 and S4054249_RS13285 | -
rxn10203_c0: myristoyl-glycerol-3-phosphate O-acyltransferase | Glycerol-3-phosphate + Myristoyl-CoA → CoA + 1-tetradecanoyl-sn-glycerol 3-phosphate | cytosol | 2.3.1.15 | S4054249_RS01165 or (S4054249_RS14455 and S4054249_RS04810) | -
rxn10212_c0: myristoyl-1-acylglycerol-3-phosphate O-acyltransferase | H+ + Myristoyl-CoA + 1-tetradecanoyl-sn-glycerol 3-phosphate → CoA + 1,2-ditetradecanoyl-sn-glycerol 3-phosphate | cytosol | 2.3.1.51 | S4054249_RS18005 and S4054249_RS00815 | -
rxn05459_c0: stearyl-ACP:[acyl-carrier-protein] transferase | CoA + H+ + Octodecanoyl-ACP ⇌ strcoa + ACP | cytosol | 2.3.1.3 | S4054249_RS23755 and S4054249_RS23760 and S4054249_RS19840 and S4054249_RS00870 and S4054249_RS22515 and S4054249_RS14450 and S4054249_RS13300 and S4054249_RS13290 and S4054249_RS13285 | -
rxn10213_c0: stearoyl-1-acylglycerol-3-phosphate O-acyltransferase | H+ + strcoa + 1-octadecanoyl-sn-glycerol 3-phosphate → CoA + 1,2-dioctadecanoyl-sn-glycerol 3-phosphate | cytosol | 2.3.1.51 | S4054249_RS18005 and S4054249_RS00815 | -
rxn05453_c0: 13-methyl-tetra-decanoyl-ACP:[acyl-carrier-protein] transferase | CoA + 2 H+ + 13-methyl-tetra-decanoyl-ACP ⇌ fa3coa + ACP | cytosol | 2.3.1.0 | S4054249_RS23755 and S4054249_RS23760 and S4054249_RS19840 and S4054249_RS00870 and S4054249_RS22515 and S4054249_RS14450 and S4054249_RS13300 and S4054249_RS13290 and S4054249_RS13285 | -
rxn10208_c0: isopentadecanoyl-glycerol-3-phosphate O-acyltransferase | Glycerol-3-phosphate + fa3coa → CoA + 1-isopentadecanoyl-sn-glycerol 3-phosphate | cytosol | 2.3.1.15 | S4054249_RS01165 or (S4054249_RS14455 and S4054249_RS04810) | -
rxn10217_c0: isopentadecanoyl-1-acylglycerol-3-phosphate O-acyltransferase | fa3coa + 1-isopentadecanoyl-sn-glycerol 3-phosphate → CoA + H+ + 1,2-diisopentadecanoyl-sn-glycerol 3-phosphate | cytosol | 2.3.1.51 | S4054249_RS18005 and S4054249_RS00815 | -
rxn10223_c0: isopentadecanoyl-phosphatidate cytidylyltransferase | CTP + 1,2-diisopentadecanoyl-sn-glycerol 3-phosphate ⇌ PPi + H+ + CDP-1,2-diisopentadecanoylglycerol | cytosol | 2.7.7.41 | S4054249_RS06640 | -
rxn10262_c0: isopentadecanoyl-CDPdiacylglycerol:sn-glycerol-3-phosphate 3-phosphatidyltransferase | Glycerol-3-phosphate + CDP-1,2-diisopentadecanoylglycerol ⇌ CMP + Diisopentadecanoylphosphatidylglycerophosphate | cytosol | 2.7.8.5 | S4054249_RS15345 | -
rxn10268_c0: isopentadecanoyl-Phosphatidylglycerophosphate phosphohydrolase | H2O + Diisopentadecanoylphosphatidylglycerophosphate → Phosphate + H+ + Diisopentadecanoylphosphatidylglycerol | cytosol | 3.1.3.27 | S4054249_RS05500 | -
rxn10229_c0: isopentadecanoyl-CDPdiacylglycerol-serine O-phosphatidyltransferase | L-Serine + CDP-1,2-diisopentadecanoylglycerol → CMP + 2 H+ + Diisopentadecanoylphosphatidylserine | cytosol | 2.7.8.8 | S4054249_RS09415 | -
rxn10235_c0: isopentadecanoyl-phosphatidylserine decarboxylase | 2 H+ + Diisopentadecanoylphosphatidylserine ⇌ CO2 + Diisopentadecanoylphosphatidylethanolamine | cytosol | 4.1.1.65 | S4054249_RS01645 | -
rxn05358_c0: 2-methylbutanoyl-CoA:[acyl-carrier-protein] transferase | 2-Methylbutyryl-CoA + ACP ⇌ CoA + H+ + 2-methylbutyryl-ACP | cytosol | 2.3.1.0 | S4054249_RS23755 and S4054249_RS23760 and S4054249_RS00870 and S4054249_RS19840 and S4054249_RS22515 and S4054249_RS14450 and S4054249_RS13300 and S4054249_RS13290 and S4054249_RS13285 | -
rxn05359_c0: 4-methyl-3-oxo-hexanoyl-ACP:malonyl-[acyl-carrier-protein] C-acyltransferase (decarboxylating) | Malonyl-acyl-carrierprotein- + 2-methylbutyryl-ACP → CO2 + ACP + 4-methyl-3-oxo-hexanoyl-ACP | cytosol | 2.3.1.0 | S4054249_RS21705 and S4054249_RS14435 and S4054249_RS13815 and S4054249_RS09250 | -
rxn05408_c0: 2-methylpropionyl-CoA:[acyl-carrier-protein] transferase | Isobutyryl-CoA + ACP ⇌ CoA + H+ + isobutyryl-ACP | cytosol | 2.3.1.0 | S4054249_RS23755 and S4054249_RS23760 and S4054249_RS19840 and S4054249_RS00870 and S4054249_RS22515 and S4054249_RS14450 and S4054249_RS13300 and S4054249_RS13290 and S4054249_RS13285 | -
rxn05409_c0: 2-methylpropionyl-ACP:malonyl-[acyl-carrier-protein] C-acyltransferase (decarboxylating) | Malonyl-acyl-carrierprotein- + isobutyryl-ACP → CO2 + ACP + 4-methyl-3-oxo-pentanoyl-ACP | cytosol | 2.3.1.0 | S4054249_RS21705 and S4054249_RS14435 and S4054249_RS13815 and S4054249_RS09250 | -
rxn05452_c0: 14-methyl-hexa-decanoyl-ACP:[acyl-carrier-protein] transferase | CoA + 2 H+ + 14-methyl-hexa-decanoyl-ACP ⇌ fa12coa + ACP | cytosol | 2.3.1.0 | S4054249_RS23755 and S4054249_RS23760 and S4054249_RS00870 and S4054249_RS19840 and S4054249_RS22515 and S4054249_RS14450 and S4054249_RS13300 and S4054249_RS13290 and S4054249_RS13285 | -
rxn10215_c0: anteisoheptadecanoyl-1-acylglycerol-3-phosphate O-acyltransferase | fa12coa + 1-anteisoheptadecanoyl-sn-glycerol 3-phosphate → CoA + H+ + 1,2-dianteisoheptadecanoyl-sn-glycerol 3-phosphate | cytosol | 2.3.1.51 | S4054249_RS18005 and S4054249_RS00815 | -
rxn10221_c0: anteisoheptadecanoyl-phosphatidate cytidylyltransferase | CTP + 1,2-dianteisoheptadecanoyl-sn-glycerol 3-phosphate ⇌ PPi + H+ + CDP-1,2-dianteisoheptadecanoylglycerol | cytosol | 2.7.7.41 | S4054249_RS06640 | -
rxn10227_c0: anteisoheptadecanoyl-CDPdiacylglycerol-serine O-phosphatidyltransferase | L-Serine + CDP-1,2-dianteisoheptadecanoylglycerol → CMP + 2 H+ + Dianteisoheptadecanoylphosphatidylserine | cytosol | 2.7.8.8 | S4054249_RS09415 | -
rxn10233_c0: anteisoheptadecanoyl-phosphatidylserine decarboxylase | 2 H+ + Dianteisoheptadecanoylphosphatidylserine ⇌ CO2 + Dianteisoheptadecanoylphosphatidylethanolamine | cytosol | 4.1.1.65 | S4054249_RS01645 | -
bio1_biomass: GramNegativeBiomass auto biomass | 35.5403 H2O + 40.1102 ATP + 0.00309647 NAD + 0.00309647 NADP + 0.00309647 CoA + 0.00309647 FAD + 0.00309647 Pyridoxal phosphate + 0.00309647 S-Adenosyl-L-methionine + 0.219088 L-Glutamate + 0.00309647 Heme + 0.00309647 Mn2+ + 0.50987 Glycine + 0.00309647 Zn2+ + 0.427934 L-Alanine + 0.135407 GTP + 0.285438 L-Lysine + 0.200831 L-Aspartate + 0.00309647 GSH + 0.00309647 Sulfate + 0.246697 L-Arginine + 0.0841036 CTP + 0.219088 L-Glutamine + 0.179456 L-Serine + 0.00309647 TPP + 0.00309647 Cu2+ + 0.127801 L-Methionine + 0.0908319 UTP + 0.00309647 Ca2+ + 0.0472019 L-Tryptophan + 0.154519 L-Phenylalanine + 0.120677 L-Tyrosine + 0.0761465 L-Cysteine + 0.00309647 Tetrahydrofolate + 0.00309647 Cl- + 0.375389 L-Leucine + 0.0186817 dATP + 0.00309647 Putrescine + 0.0792636 L-Histidine + 0.184355 L-Proline + 0.200831 L-Asparagine + 0.00309647 Co2+ + 0.352233 L-Valine + 0.211073 L-Threonine + 0.00309647 Calomide + 0.00309647 10-Formyltetrahydrofolate + 0.00309647 K+ + 0.00309647 Riboflavin + 0.0133624 dGTP + 0.00309647 Mg + 0.00309647 Spermidine + 0.241799 L-Isoleucine + 0.00309647 5-Methyltetrahydrofolate + 0.0133624 dCTP + 0.0186817 TTP + 0.00309647 Siroheme + 0.0250106 Bactoprenyl diphosphate + 0.00309647 Fe2+ + 0.00309647 fe3 + 0.00309647 ACP + 0.00309647 2-Demethylmenaquinone 8 + 0.0250106 core oligosaccharide lipid A + 0.00309647 Menaquinone 8 + 0.010648 phosphatidylethanolamine dioctadecanoyl + 0.010648 Phosphatidylglycerol dioctadecanoyl + 0.00309647 Ubiquinone-8 + 0.0250106 Peptidoglycan polymer (n subunits) + 0.010648 Diisoheptadecanoylphosphatidylethanolamine + 0.010648 Dianteisoheptadecanoylphosphatidylethanolamine + 0.010648 Diisoheptadecanoylphosphatidylglycerol + 0.010648 Dianteisoheptadecanoylphosphatidylglycerol + 0.010648 Stearoylcardiolipin (B. subtilis) + 0.010648 Isoheptadecanoylcardiolipin (B. subtilis) + 0.010648 Anteisoheptadecanoylcardiolipin (B. subtilis) + Protein biosynthesis + DNA replication + RNA transcription → 40 ADP + 39.9969 Phosphate + 0.484606 PPi + 40 H+ + 0.00309647 Dimethylbenzimidazole + 0.00309647 Cobinamide + Biomass + 0.00309647 apo-ACP + 0.0250106 Peptidoglycan polymer (n-1 subunits) | cytosol | - | - | -
rxn10199_c0: Peptidoglycan subunit synthesis | Undecaprenyl-diphospho-N-acetylmuramoyl--N-acetylglucosamine-L-ala-D-glu-meso-2-6-diaminopimeloyl-D-ala-D-ala + Peptidoglycan polymer (n-1 subunits) ⇌ Bactoprenyl diphosphate + Peptidoglycan polymer (n subunits) | cytosol | - | S4054249_RS04910 and S4054249_RS01345 | -
rxn10260_c0: anteisoheptadecanoyl-CDPdiacylglycerol:sn-glycerol-3-phosphate 3-phosphatidyltransferase | Glycerol-3-phosphate + CDP-1,2-dianteisoheptadecanoylglycerol ⇌ CMP + Dianteisoheptadecanoylphosphatidylglycerophosphate | cytosol | 2.7.8.5 | S4054249_RS15345 | -
rxn10266_c0: anteisoheptadecanoyl-Phosphatidylglycerophosphate phosphohydrolase | H2O + Dianteisoheptadecanoylphosphatidylglycerophosphate → Phosphate + H+ + Dianteisoheptadecanoylphosphatidylglycerol | cytosol | 3.1.3.27 | S4054249_RS05500 | -
rxn10338_c0: anteisoheptadecanoyl-cardiolipin synthase | 2 Dianteisoheptadecanoylphosphatidylglycerol → Glycerol + Anteisoheptadecanoylcardiolipin (B. subtilis) | cytosol | - | - | -
rxn10206_c0: anteisoheptadecanoyl-glycerol-3-phosphate O-acyltransferase | Glycerol-3-phosphate + fa12coa → CoA + 1-anteisoheptadecanoyl-sn-glycerol 3-phosphate | cytosol | 2.3.1.15 | S4054249_RS01165 or (S4054249_RS14455 and S4054249_RS04810) | -
rxn05451_c0: 12-methyl-tetra-decanoyl-ACP:[acyl-carrier-protein] transferase | CoA + 2 H+ + 12-methyl-tetra-decanoyl-ACP ⇌ fa4coa + ACP | cytosol | 2.3.1.0 | S4054249_RS23755 and S4054249_RS23760 and S4054249_RS19840 and S4054249_RS00870 and S4054249_RS22515 and S4054249_RS14450 and S4054249_RS13300 and S4054249_RS13290 and S4054249_RS13285 | -
rxn10209_c0: anteisopentadecanoyl-glycerol-3-phosphate O-acyltransferase | Glycerol-3-phosphate + fa4coa → CoA + 1-anteisopentadecanoyl-sn-glycerol 3-phosphate | cytosol | 2.3.1.15 | S4054249_RS01165 or (S4054249_RS14455 and S4054249_RS04810) | -
rxn10218_c0: anteisopentadecanoyl-1-acylglycerol-3-phosphate O-acyltransferase | fa4coa + 1-anteisopentadecanoyl-sn-glycerol 3-phosphate → CoA + H+ + 1,2-dianteisopentadecanoyl-sn-glycerol 3-phosphate | cytosol | 2.3.1.51 | S4054249_RS18005 and S4054249_RS00815 | -
rxn10224_c0: anteisopentadecanoyl-phosphatidate cytidylyltransferase | CTP + 1,2-dianteisopentadecanoyl-sn-glycerol 3-phosphate ⇌ PPi + H+ + CDP-1,2-dianteisopentadecanoylglycerol | cytosol | 2.7.7.41 | S4054249_RS06640 | -
rxn10230_c0: anteisopentadecanoyl-CDPdiacylglycerol-serine O-phosphatidyltransferase | L-Serine + CDP-1,2-dianteisopentadecanoylglycerol → CMP + 2 H+ + Dianteisopentadecanoylphosphatidylserine | cytosol | 2.7.8.8 | S4054249_RS09415 | -
rxn10236_c0: anteisopentadecanoyl-phosphatidylserine decarboxylase | 2 H+ + Dianteisopentadecanoylphosphatidylserine ⇌ CO2 + Dianteisopentadecanoylphosphatidylethanolamine | cytosol | 4.1.1.65 | S4054249_RS01645 | -
rxn10263_c0: anteisopentadecanoyl-CDPdiacylglycerol:sn-glycerol-3-phosphate 3-phosphatidyltransferase | Glycerol-3-phosphate + CDP-1,2-dianteisopentadecanoylglycerol ⇌ CMP + Dianteisopentadecanoylphosphatidylglycerophosphate | cytosol | 2.7.8.5 | S4054249_RS15345 | -
rxn10269_c0: anteisopentadecanoyl-Phosphatidylglycerophosphate phosphohydrolase | H2O + Dianteisopentadecanoylphosphatidylglycerophosphate → Phosphate + H+ + Dianteisopentadecanoylphosphatidylglycerol | cytosol | 3.1.3.27 | S4054249_RS05500 | -
rxn05455_c0: 12-methyl-tridecanoyl-ACP:[acyl-carrier-protein] transferase | CoA + 2 H+ + 12-methyl-tridecanoyl-ACP ⇌ fa1coa + ACP | cytosol | 2.3.1.0 | S4054249_RS23755 and S4054249_RS23760 and S4054249_RS19840 and S4054249_RS00870 and S4054249_RS22515 and S4054249_RS14450 and S4054249_RS13300 and S4054249_RS13290 and S4054249_RS13285 | -
rxn10216_c0: isotetradecanoyl-1-acylglycerol-3-phosphate O-acyltransferase | fa1coa + 1-isotetradecanoyl-sn-glycerol 3-phosphate → CoA + H+ + 1,2-diisotetradecanoyl-sn-glycerol 3-phosphate | cytosol | 2.3.1.51 | S4054249_RS18005 and S4054249_RS00815 | -
rxn10222_c0: isotetradecanoyl-phosphatidate cytidylyltransferase | CTP + 1,2-diisotetradecanoyl-sn-glycerol 3-phosphate ⇌ PPi + H+ + CDP-1,2-diisotetradecanoylglycerol | cytosol | 2.7.7.41 | S4054249_RS06640 | -
rxn10228_c0: isotetradecanoyl-CDPdiacylglycerol-serine O-phosphatidyltransferase | L-Serine + CDP-1,2-diisotetradecanoylglycerol → CMP + 2 H+ + Diisotetradecanoylphosphatidylserine | cytosol | 2.7.8.8 | S4054249_RS09415 | -
rxn10234_c0: isotetradecanoyl-phosphatidylserine decarboxylase | 2 H+ + Diisotetradecanoylphosphatidylserine ⇌ CO2 + Diisotetradecanoylphosphatidylethanolamine | cytosol | 4.1.1.65 | S4054249_RS01645 | -
rxn10261_c0: isotetradecanoyl-CDPdiacylglycerol:sn-glycerol-3-phosphate 3-phosphatidyltransferase | Glycerol-3-phosphate + CDP-1,2-diisotetradecanoylglycerol ⇌ CMP + Diisotetradecanoylphosphatidylglycerophosphate | cytosol | 2.7.8.5 | S4054249_RS15345 | -
rxn10267_c0: isotetradecanoyl-Phosphatidylglycerophosphate phosphohydrolase | H2O + Diisotetradecanoylphosphatidylglycerophosphate → Phosphate + H+ + Diisotetradecanoylphosphatidylglycerol | cytosol | 3.1.3.27 | S4054249_RS05500 | -
rxn10207_c0: isotetradecanoyl-glycerol-3-phosphate O-acyltransferase | Glycerol-3-phosphate + fa1coa → CoA + 1-isotetradecanoyl-sn-glycerol 3-phosphate | cytosol | 2.3.1.15 | S4054249_RS01165 or (S4054249_RS14455 and S4054249_RS04810) | -
rxn05454_c0: 15-methyl-hexa-decanoyl-ACP:[acyl-carrier-protein] transferase | CoA + 2 H+ + 15-methyl-hexa-decanoyl-ACP ⇌ fa11coa + ACP | cytosol | 2.3.1.0 | S4054249_RS23755 and S4054249_RS23760 and S4054249_RS00870 and S4054249_RS19840 and S4054249_RS22515 and S4054249_RS14450 and S4054249_RS13300 and S4054249_RS13290 and S4054249_RS13285 | -
rxn10205_c0: isoheptadecanoyl-glycerol-3-phosphate O-acyltransferase | Glycerol-3-phosphate + fa11coa → CoA + 1-isoheptadecanoyl-sn-glycerol 3-phosphate | cytosol | 2.3.1.15 | S4054249_RS01165 or (S4054249_RS14455 and S4054249_RS04810) | -
rxn10214_c0: isoheptadecanoyl-1-acylglycerol-3-phosphate O-acyltransferase | fa11coa + 1-isoheptadecanoyl-sn-glycerol 3-phosphate → CoA + H+ + 1,2-diisoheptadecanoyl-sn-glycerol 3-phosphate | cytosol | 2.3.1.51 | S4054249_RS18005 and S4054249_RS00815 | -
rxn10220_c0: isoheptadecanoyl-phosphatidate cytidylyltransferase | CTP + 1,2-diisoheptadecanoyl-sn-glycerol 3-phosphate ⇌ PPi + H+ + CDP-1,2-diisoheptadecanoylglycerol | cytosol | 2.7.7.41 | S4054249_RS06640 | -
rxn10226_c0: isoheptadecanoyl-CDPdiacylglycerol-serine O-phosphatidyltransferase | L-Serine + CDP-1,2-diisoheptadecanoylglycerol → CMP + 2 H+ + Diisoheptadecanoylphosphatidylserine | cytosol | 2.7.8.8 | S4054249_RS09415 | -
rxn10232_c0: isoheptadecanoyl-phosphatidylserine decarboxylase | 2 H+ + Diisoheptadecanoylphosphatidylserine ⇌ CO2 + Diisoheptadecanoylphosphatidylethanolamine | cytosol | 4.1.1.65 | S4054249_RS01645 | -
rxn10259_c0: isoheptadecanoyl-CDPdiacylglycerol:sn-glycerol-3-phosphate 3-phosphatidyltransferase | Glycerol-3-phosphate + CDP-1,2-diisoheptadecanoylglycerol ⇌ CMP + Diisoheptadecanoylphosphatidylglycerophosphate | cytosol | 2.7.8.5 | S4054249_RS15345 | -
rxn10265_c0: isoheptadecanoyl-Phosphatidylglycerophosphate phosphohydrolase | H2O + Diisoheptadecanoylphosphatidylglycerophosphate → Phosphate + H+ + Diisoheptadecanoylphosphatidylglycerol | cytosol | 3.1.3.27 | S4054249_RS05500 | -
rxn10337_c0: isoheptadecanoyl-cardiolipin synthase | 2 Diisoheptadecanoylphosphatidylglycerol → Glycerol + Isoheptadecanoylcardiolipin (B. subtilis) | cytosol | - | - | -
rxn05383_c0: 3-methylbutanoyl-CoA:[acyl-carrier-protein] transferase | Isovaleryl-CoA + ACP ⇌ CoA + H+ + isovaleryl-ACP | cytosol | 2.3.1.0 | S4054249_RS23755 and S4054249_RS23760 and S4054249_RS00870 and S4054249_RS19840 and S4054249_RS22515 and S4054249_RS14450 and S4054249_RS13300 and S4054249_RS13290 and S4054249_RS13285 | -
rxn05384_c0: 3-methylbutanoyl-ACP:malonyl-[acyl-carrier-protein] C-acyltransferase (decarboxylating) | Malonyl-acyl-carrierprotein- + isovaleryl-ACP → CO2 + ACP + 5-methyl-3-oxo-hexanoyl-ACP | cytosol | 2.3.1.0 | S4054249_RS21705 and S4054249_RS14435 and S4054249_RS13815 and S4054249_RS09250 | -
rxn05385_c0: 5-methyl-3-oxo-hexanoyl-ACP:NADP+ oxidoreductase | NADPH + H+ + 5-methyl-3-oxo-hexanoyl-ACP ⇌ NADP + 5-methyl-3-hydroxy-hexanoyl-ACP | cytosol | 1.1.1.0 | S4054249_RS13750 and S4054249_RS13795 and S4054249_RS14445 | -
rxn05386_c0: 5-methyl-3-hydroxy-hexanoyl-ACP hydro-lyase | 5-methyl-3-hydroxy-hexanoyl-ACP → H2O + 5-methyl-trans-hex-2-enoyl-ACP | cytosol | 4.2.1.0 | - | -
rxn05439_c0: 5-methyl-trans-hex-2-enoyl-ACP:NAD+ oxidoreductase (A-specific) | NADH + H+ + 5-methyl-trans-hex-2-enoyl-ACP → NAD + 5-methyl-hexanoyl-ACP | cytosol | 1.3.1.0 | S4054249_RS25120 | -
rxn05388_c0: 5-methyl-hexanoyl-ACP:malonyl-[acyl-carrier-protein] C-acyltransferase (decarboxylating) | Malonyl-acyl-carrierprotein- + 5-methyl-hexanoyl-ACP → CO2 + ACP + 7-methyl-3-oxo-octanoyl-ACP | cytosol | 2.3.1.0 | S4054249_RS21705 and S4054249_RS14435 and S4054249_RS13815 and S4054249_RS09250 | -
rxn05389_c0: 7-methyl-3-oxo-octanoyl-ACP:NADP+ oxidoreductase | NADPH + H+ + 7-methyl-3-oxo-octanoyl-ACP ⇌ NADP + 7-methyl-3-hydroxy-octanoyl-ACP | cytosol | 1.1.1.0 | S4054249_RS13750 and S4054249_RS13795 and S4054249_RS14445 | -
rxn05390_c0: 7-methyl-3-hydroxy-octanoyl-ACP hydro-lyase | 7-methyl-3-hydroxy-octanoyl-ACP → H2O + 7-methyl-trans-oct-2-enoyl-ACP | cytosol | 4.2.1.0 | - | -
rxn05440_c0: 7-methyl-trans-oct-2-enoyl-ACP:NAD+ oxidoreductase (A-specific) | NADH + H+ + 7-methyl-trans-oct-2-enoyl-ACP → NAD + 7-methyl-octanoyl-ACP | cytosol | 1.3.1.0 | S4054249_RS25120 | -
rxn05392_c0: 7-methyl-octanoyl-ACP:malonyl-[acyl-carrier-protein] C-acyltransferase (decarboxylating) | Malonyl-acyl-carrierprotein- + 7-methyl-octanoyl-ACP → CO2 + ACP + 9-methyl-3-oxo-decanoyl-ACP | cytosol | 2.3.1.0 | S4054249_RS21705 and S4054249_RS14435 and S4054249_RS13815 and S4054249_RS09250 | -
rxn05393_c0: 9-methyl-3-oxo-decanoyl-ACP:NADP+ oxidoreductase | NADPH + H+ + 9-methyl-3-oxo-decanoyl-ACP ⇌ NADP + 9-methyl-3-hydroxy-decanoyl-ACP | cytosol | 1.1.1.0 | S4054249_RS13750 and S4054249_RS13795 and S4054249_RS14445 | -
rxn05394_c0: 9-methyl-3-hydroxy-decanoyl-ACP hydro-lyase | 9-methyl-3-hydroxy-decanoyl-ACP → H2O + 9-methyl-trans-dec-2-enoyl-ACP | cytosol | 4.2.1.0 | - | -
rxn05441_c0: 9-methyl-trans-dec-2-enoyl-ACP:NAD+ oxidoreductase (A-specific) | NADH + H+ + 9-methyl-trans-dec-2-enoyl-ACP → NAD + 9-methyl-decanoyl-ACP | cytosol | 1.3.1.0 | S4054249_RS25120 | -
rxn05396_c0: 9-methyl-decanoyl-ACP:malonyl-[acyl-carrier-protein] C-acyltransferase (decarboxylating) | Malonyl-acyl-carrierprotein- + 9-methyl-decanoyl-ACP → CO2 + ACP + 11-methyl-3-oxo-dodecanoyl-ACP | cytosol | 2.3.1.0 | S4054249_RS21705 and S4054249_RS14435 and S4054249_RS13815 and S4054249_RS09250 | -
rxn05397_c0: 11-methyl-3-oxo-dodecanoyl-ACP:NADP+ oxidoreductase | NADPH + H+ + 11-methyl-3-oxo-dodecanoyl-ACP ⇌ NADP + 11-methyl-3-hydroxy-dodecanoyl-ACP | cytosol | 1.1.1.0 | S4054249_RS13750 and S4054249_RS13795 and S4054249_RS14445 | -
rxn05398_c0: 11-methyl-3-hydroxy-dodecanoyl-ACP hydro-lyase | 11-methyl-3-hydroxy-dodecanoyl-ACP → H2O + 11-methyl-trans-dodec-2-enoyl-ACP | cytosol | 4.2.1.0 | - | -
rxn05442_c0: 11-methyl-trans-dodec-2-enoyl-ACP:NAD+ oxidoreductase (A-specific) | NADH + H+ + 11-methyl-trans-dodec-2-enoyl-ACP → NAD + 11-methyl-dodecanoyl-ACP | cytosol | 1.3.1.0 | S4054249_RS25120 | -
rxn05400_c0: 11-methyl-dodecanoyl-ACP:malonyl-[acyl-carrier-protein] C-acyltransferase (decarboxylating) | Malonyl-acyl-carrierprotein- + 11-methyl-dodecanoyl-ACP → CO2 + ACP + 13-methyl-3-oxo-tetra-decanoyl-ACP | cytosol | 2.3.1.0 | S4054249_RS21705 and S4054249_RS14435 and S4054249_RS13815 and S4054249_RS09250 | -
rxn05401_c0: 13-methyl-3-oxo-tetra-decanoyl-ACP:NADP+ oxidoreductase | NADPH + H+ + 13-methyl-3-oxo-tetra-decanoyl-ACP ⇌ NADP + 13-methyl-3-hydroxy-tetra-decanoyl-ACP | cytosol | 1.1.1.0 | S4054249_RS13750 and S4054249_RS13795 and S4054249_RS14445 | -
rxn05402_c0: 13-methyl-3-hydroxy-tetra-decanoyl-ACP hydro-lyase | 13-methyl-3-hydroxy-tetra-decanoyl-ACP → H2O + 13-methyl-trans-tetra-dec-2-enoyl-ACP | cytosol | 4.2.1.0 | - | -
rxn05443_c0: 13-methyl-trans-tetra-dec-2-enoyl-ACP:NAD+ oxidoreductase (A-specific) | NADH + H+ + 13-methyl-trans-tetra-dec-2-enoyl-ACP → NAD + 13-methyl-tetra-decanoyl-ACP | cytosol | 1.3.1.0 | S4054249_RS25120 | -
rxn05404_c0: 13-methyl-tetra-decanoyl-ACP:malonyl-[acyl-carrier-protein] C-acyltransferase (decarboxylating) | Malonyl-acyl-carrierprotein- + 13-methyl-tetra-decanoyl-ACP → CO2 + ACP + 15-methyl-3-oxo-hexa-decanoyl-ACP | cytosol | 2.3.1.0 | S4054249_RS21705 and S4054249_RS14435 and S4054249_RS13815 and S4054249_RS09250 | -
rxn05405_c0: 15-methyl-3-oxo-hexa-decanoyl-ACP:NADP+ oxidoreductase | NADPH + H+ + 15-methyl-3-oxo-hexa-decanoyl-ACP ⇌ NADP + 15-methyl-3-hydroxy-hexa-decanoyl-ACP | cytosol | 1.1.1.0 | S4054249_RS13750 and S4054249_RS13795 and S4054249_RS14445 | -
rxn05406_c0: 15-methyl-3-hydroxy-hexa-decanoyl-ACP hydro-lyase | 15-methyl-3-hydroxy-hexa-decanoyl-ACP → H2O + 15-methyl-trans-hexa-dec-2-enoyl-ACP | cytosol | 4.2.1.0 | - | -
rxn05444_c0: 15-methyl-trans-hexa-dec-2-enoyl-ACP:NAD+ oxidoreductase (A-specific) | NADH + H+ + 15-methyl-trans-hexa-dec-2-enoyl-ACP → NAD + 15-methyl-hexa-decanoyl-ACP | cytosol | 1.3.1.0 | S4054249_RS25120 | -
rxn05410_c0: 4-methyl-3-oxo-pentanoyl-ACP:NADP+ oxidoreductase | NADPH + H+ + 4-methyl-3-oxo-pentanoyl-ACP ⇌ NADP + 4-methyl-3-hydroxy-pentanoyl-ACP | cytosol | 1.1.1.0 | S4054249_RS13750 and S4054249_RS13795 and S4054249_RS14445 | -
rxn05360_c0: 4-methyl-3-oxo-hexanoyl-ACP:NADP+ oxidoreductase | NADPH + H+ + 4-methyl-3-oxo-hexanoyl-ACP ⇌ NADP + 4-methyl-3-hydroxy-hexanoyl-ACP | cytosol | 1.1.1.0 | S4054249_RS13750 and S4054249_RS13795 and S4054249_RS14445 | -
rxn05361_c0: 4-methyl-3-hydroxy-hexanoyl-ACP hydro-lyase | 4-methyl-3-hydroxy-hexanoyl-ACP → H2O + 4-methyl-trans-hex-2-enoyl-ACP | cytosol | 4.2.1.0 | - | -
rxn05433_c0: 4-methyl-trans-hex-2-enoyl-ACP:NAD+ oxidoreductase (A-specific) | NADH + H+ + 4-methyl-trans-hex-2-enoyl-ACP → NAD + 4-methyl-hexanoyl-ACP | cytosol | 1.3.1.0 | S4054249_RS25120 | -
rxn05363_c0: 4-methyl-hexanoyl-ACP:malonyl-[acyl-carrier-protein] C-acyltransferase (decarboxylating) | Malonyl-acyl-carrierprotein- + 4-methyl-hexanoyl-ACP → CO2 + ACP + 6-methyl-3-oxo-octanoyl-ACP | cytosol | 2.3.1.0 | S4054249_RS21705 and S4054249_RS14435 and S4054249_RS13815 and S4054249_RS09250 | -
rxn05364_c0: 6-methyl-3-oxo-octanoyl-ACP:NADP+ oxidoreductase | NADPH + H+ + 6-methyl-3-oxo-octanoyl-ACP ⇌ NADP + 6-methyl-3-hydroxy-octanoyl-ACP | cytosol | 1.1.1.0 | S4054249_RS13750 and S4054249_RS13795 and S4054249_RS14445 | -
rxn05365_c0: 6-methyl-3-hydroxy-octanoyl-ACP hydro-lyase | 6-methyl-3-hydroxy-octanoyl-ACP → H2O + 6-methyl-trans-oct-2-enoyl-ACP | cytosol | 4.2.1.0 | - | -
rxn05434_c0: 6-methyl-trans-oct-2-enoyl-ACP:NAD+ oxidoreductase (A-specific) | NADH + H+ + 6-methyl-trans-oct-2-enoyl-ACP → NAD + 6-methyl-octanoyl-ACP | cytosol | 1.3.1.0 | S4054249_RS25120 | -
rxn05367_c0: 6-methyl-octanoyl-ACP:malonyl-[acyl-carrier-protein] C-acyltransferase (decarboxylating) | Malonyl-acyl-carrierprotein- + 6-methyl-octanoyl-ACP → CO2 + ACP + 8-methyl-3-oxo-decanoyl-ACP | cytosol | 2.3.1.0 | S4054249_RS21705 and S4054249_RS14435 and S4054249_RS13815 and S4054249_RS09250 | -
rxn05368_c0: 8-methyl-3-oxo-decanoyl-ACP:NADP+ oxidoreductase | NADPH + H+ + 8-methyl-3-oxo-decanoyl-ACP ⇌ NADP + 8-methyl-3-hydroxy-decanoyl-ACP | cytosol | 1.1.1.0 | S4054249_RS13750 and S4054249_RS13795 and S4054249_RS14445 | -
rxn05369_c0: 8-methyl-3-hydroxy-decanoyl-ACP hydro-lyase | 8-methyl-3-hydroxy-decanoyl-ACP → H2O + 8-methyl-trans-dec-2-enoyl-ACP | cytosol | 4.2.1.0 | - | -
rxn05435_c0: 8-methyl-trans-dec-2-enoyl-ACP:NAD+ oxidoreductase (A-specific) | NADH + H+ + 8-methyl-trans-dec-2-enoyl-ACP → NAD + 8-methyl-decanoyl-ACP | cytosol | 1.3.1.0 | S4054249_RS25120 | -
rxn05371_c0: 8-methyl-decanoyl-ACP:malonyl-[acyl-carrier-protein] C-acyltransferase (decarboxylating) | Malonyl-acyl-carrierprotein- + 8-methyl-decanoyl-ACP → CO2 + ACP + 10-methyl-3-oxo-dodecanoyl-ACP | cytosol | 2.3.1.0 | S4054249_RS21705 and S4054249_RS14435 and S4054249_RS13815 and S4054249_RS09250 | -
rxn05372_c0: 10-methyl-3-oxo-dodecanoyl-ACP:NADP+ oxidoreductase | NADPH + H+ + 10-methyl-3-oxo-dodecanoyl-ACP ⇌ NADP + 10-methyl-3-hydroxy-dodecanoyl-ACP | cytosol | 1.1.1.0 | S4054249_RS13750 and S4054249_RS13795 and S4054249_RS14445 | -
rxn05373_c0: 10-methyl-3-hydroxy-dodecanoyl-ACP hydro-lyase | 10-methyl-3-hydroxy-dodecanoyl-ACP → H2O + 10-methyl-trans-dodec-2-enoyl-ACP | cytosol | 4.2.1.0 | - | -
rxn05436_c0: 10-methyl-trans-dodec-2-enoyl-ACP:NAD+ oxidoreductase (A-specific) | NADH + H+ + 10-methyl-trans-dodec-2-enoyl-ACP → NAD + 10-methyl-dodecanoyl-ACP | cytosol | 1.3.1.0 | S4054249_RS25120 | -
rxn05375_c0: 10-methyl-dodecanoyl-ACP:malonyl-[acyl-carrier-protein] C-acyltransferase (decarboxylating) | Malonyl-acyl-carrierprotein- + 10-methyl-dodecanoyl-ACP → CO2 + ACP + 12-methyl-3-oxo-tetra-decanoyl-ACP | cytosol | 2.3.1.0 | S4054249_RS21705 and S4054249_RS14435 and S4054249_RS13815 and S4054249_RS09250 | -
rxn05376_c0: 12-methyl-3-oxo-tetra-decanoyl-ACP:NADP+ oxidoreductase | NADPH + H+ + 12-methyl-3-oxo-tetra-decanoyl-ACP ⇌ NADP + 12-methyl-3-hydroxy-tetra-decanoyl-ACP | cytosol | 1.1.1.0 | S4054249_RS13750 and S4054249_RS13795 and S4054249_RS14445 | -